Path2Models BMID000000142206: Vitamin B6 metabolism
Organism: Bacillus thuringiensis HD-789
9 reactions and 5 genes.
The model assigns no subsystems; reactions are grouped by the KEGG pathway of their KEGG reaction, so a group may be only a fragment of its pathway. Arrows are two-way because the pipeline did not curate directions.

- H(+) + pyridoxamine 5'-phosphate(1-) + ADP <-> ATP + pyridoxaminium(1+) in the intracellular. ATP:pyridoxal 5'-phosphotransferase (EC 2.7.1.35), encoded by BTF1_25550.
- H2O + pyridoxamine 5'-phosphate(1-) <-> pyridoxaminium(1+) + phosphate in the intracellular. pyridoxamine-5'-phosphate phosphohydrolase (EC 3.1.3.74), encoded by BTF1_25550.
- H(+) + pyridoxine 5'-phosphate(2-) + ADP <-> ATP + pyridoxine in the intracellular. ATP:pyridoxine 5'-phosphotransferase (EC 2.7.1.-, 2.7.1.35), encoded by BTF1_25550.
- H2O + pyridoxine 5'-phosphate(2-) <-> pyridoxine + phosphate in the intracellular. pyridoxine-5'-phosphate phosphohydrolase (EC 3.1.3.74), encoded by BTF1_25550.
- H2O + 4-(phosphonooxy)-L-threonine <-> 4-hydroxy-L-threonine + phosphate in the intracellular. O-Phospho-4-hydroxy-L-threonine phospho-lyase (adding water) (EC 4.2.3.1), encoded by BTF1_07235.
- 2-oxoglutarate + 4-(phosphonooxy)-L-threonine <-> (R)-3-hydroxy-2-oxo-4-(phosphonatoooxy)butanoate + L-glutamate in the intracellular. O-Phospho-4-hydroxy-L-threonine:2-oxoglutarate aminotransferase (EC 2.6.1.52), encoded by BTF1_13665.
- H(+) + pyridoxal 5'-phosphate + 3 H2O + L-glutamate + phosphate <-> D-ribulose 5-phosphate(2-) + L-glutamine zwitterion + D-glyceraldehyde 3-phosphate in the intracellular. Pyridoxal 5-phosphate synthase (EC 4.3.3.6), encoded by BTF1_26105 or BTF1_26100.
- H(+) + pyridoxal 5'-phosphate + ADP <-> ATP + pyridoxal in the intracellular. ATP:pyridoxal 5'-phosphotransferase (EC 2.7.1.35), encoded by BTF1_25550.
- pyridoxal + phosphate <-> pyridoxal 5'-phosphate + H2O in the intracellular. pyridoxal-5'-phosphate phosphohydrolase (EC 3.1.3.74), encoded by BTF1_25550.